GCA_900537995.1 (dienerlab/2026_strain_course): pyridoxal 5'-phosphate biosynthesis I
Organism: an organism or community that the file does not name
4 reactions and 3 genes.

1. D-erythrose 4-phosphate:NAD+ oxidoreductase (rxn01331_c0), EC 1.2.1.72
   H2O + NAD + D-Erythrose4-phosphate ⇌ 2 H+ + NADH + 4-Phosphoerythronate  (cytosol)
   Genes: LR027880_1_1254

2. 3-Phosphoserine:2-oxoglutarate aminotransferase (rxn02914_c0), EC 2.6.1.52
   2-Oxoglutarate + phosphoserine ⇌ L-Glutamate + 3-Phosphonooxypyruvate  (cytosol)
   Genes: LR027880_1_2870

3. O-Phospho-4-hydroxy-L-threonine:2-oxoglutarate aminotransferase (rxn03445_c0), EC 2.6.1.52
   2-Oxoglutarate + 4-(Phosphonooxy)-threonine ⇌ L-Glutamate + 2-Oxo-3-hydroxy-4-phosphobutanoate  (cytosol)
   Genes: LR027880_1_2870

4. 1-Deoxy-D-xylulose-5-phosphate pyruvate-lyase (carboxylating) (rxn03909_c0), EC 2.2.1.7
   H+ + Pyruvate + Glyceraldehyde3-phosphate → CO2 + 1-deoxy-D-xylulose5-phosphate  (cytosol)
   Genes: LR027880_1_1700

Genes: LR027880_1_1254, LR027880_1_2870, LR027880_1_1700